Folate Biosynthesis (SMP0426689)

Organism: Campylobacter jejuni subsp. jejuni 81116
Category: Metabolite Pathway / Metabolic
Propagated by homology from SMP0000925

Description
The biosynthesis of folic acid begins as a product of purine nucleotides de novo biosynthesis pathway. Purine nucleotides are involved in a reaction with water through a GTP cyclohydrolase 1 protein complex, resulting in a hydrogen ion, formic acid and 7,8-dihydroneopterin 3-triphosphate. The latter compound is dephosphorylated through a dihydroneopterin triphosphate pyrophosphohydrolase resulting in the release of a pyrophosphate, hydrogen ion and 7,8-dihydroneopterin 3-phosphate. The latter product reacts with water spontaneously resulting in the release of a phosphate and a 7,8 -dihydroneopterin. 7,8 -dihydroneopterin reacts with a dihydroneopterin aldolase, releasing a glycoaldehyde and 6-hydroxymethyl-7,9-dihydropterin. Continuing, 6-hydroxymethyl-7,9-dihydropterin is phosphorylated with a ATP-driven 6-hydroxymethyl-7,8-dihydropterin pyrophosphokinase resulting in a (2-amino-4-hydroxy-7,8-dihydropteridin-6-yl)methyl diphosphate. Chorismate is metabolized by reacting with L-glutamine through a 4-amino-4-deoxychorismate synthase resulting in L-glutamic acid and 4-amino-4-deoxychorismate. The latter product is then catalyzed via an aminodeoxychorismate lyase resulting in pyruvic acid, hydrogen ion and p-aminobenzoic acid. (2-amino-4-hydroxy-7,8-dihydropteridin-6-yl)methyl diphosphate and p-aminobenzoic acid react with the help of a dihydropteroate synthase resulting in pyrophosphate and 7,8-dihydropteroic acid. This compound then reacts with L-glutamic acid through an ATP driven bifunctional folylpolyglutamate synthease / dihydrofolate synthease resulting in a 7,8-dihydrofolate monoglutamate. 7,8-dihydrofolate monoglutamate is then reduced via a NADPH mediated dihydrofolate reductase resulting in a tetrahydrofate which will continue and become a metabolite of the folate pathway